One subsystem of Path2Models BMID000000142305, a genome-scale metabolic model of [Eubacterium] cylindroides T2-87: 3 reactions and 3 genes.
The model assigns no subsystems; reactions are grouped by the KEGG pathway of their KEGG reaction, so a group may be only a fragment of its pathway. Arrows are two-way because the pipeline did not curate directions.

1. dTDP-6-deoxy-L-talose:NADP+ 4-oxidoreductase, EC 1.1.1.133, 1.1.1.134
   H(+) + dTDP-4-dehydro-6-deoxy-L-mannose(2-) + NADPH ⇌ NADP(+) + dTDP-6-deoxy-beta-L-mannose  (intracellular)
   Genes: EC1_10570

2. dTDP-4-dehydro-6-deoxy-D-glucose 3,5-epimerase, EC 5.1.3.13
   dTDP-4-dehydro-6-deoxy-L-mannose(2-) ⇌ dTDP-4-dehydro-6-deoxy-alpha-D-glucose  (intracellular)
   Genes: EC1_19810

3. dTTP:alpha-D-glucose-1-phosphate thymidylyltransferase, EC 2.7.7.24, 2.7.7.33
   H(+) + diphosphate(3-) + dTDP-alpha-D-glucose ⇌ H(+) + dTTP(3-) + alpha-D-glucose 1-phosphate(2-)  (intracellular)
   Genes: EC1_19820

Genes: EC1_10570, EC1_19810, EC1_19820

Subsystem: Polyketide sugar unit biosynthesis